# Carbon metabolism - Acidaminococcus fermentans
KEGG pathway afn01200
Organism: Acidaminococcus fermentans (Prokaryotes > Bacteria > other Bacillota > Acidaminococcus)
Genes are placed on KEGG's reference pathway by orthology. The organism may not use every step.
Class: Pathway map

Carbon metabolism is the most basic aspect of life. This map presents an overall view of central carbon metabolism, where the number of carbons is shown for each compound denoted by a circle, excluding a cofactor (CoA, CoM, THF, or THMPT) that is replaced by an asterisk. The map contains carbon utilization pathways of glycolysis (map00010), pentose phosphate pathway (map00030), and citrate cycle (map00020), and six known carbon fixation pathways (map00710 and map00720) as well as some pathways of methane metabolism (map00680). The six carbon fixation pathways are: (1) reductive pentose phosphate cycle (Calvin cycle) in plants and cyanobacteria that perform oxygenic photosynthesis, (2) reductive citrate cycle in photosynthetic green sulfur bacteria and some chemolithoautotrophs, (3) 3-hydroxypropionate bi-cycle in photosynthetic green nonsulfur bacteria, two variants of 4-hydroxybutyrate pathways in Crenarchaeota called (4) hydroxypropionate-hydroxybutyrate cycle and (5) dicarboxylate-hydroxybutyrate cycle, and (6) reductive acetyl-CoA pathway in methanogenic bacteria.

Glycolysis, core module involving three-carbon compounds (module M00002, complete in this genome)
Step 1: Glycerone phosphate <=> D-Glyceraldehyde 3-phosphate. Reaction R01015. No gene is listed for this step.
Step 2: D-Glyceraldehyde 3-phosphate <=> 3-Phospho-D-glyceroyl phosphate. D-Glyceraldehyde 3-phosphate + Orthophosphate + NAD+ <=> 3-Phospho-D-glyceroyl phosphate + NADH + H+ (R01061, EC 1.2.1.12). Catalysed by glyceraldehyde 3-phosphate dehydrogenase (phosphorylating): Acfer_0930.
Step 3: 3-Phospho-D-glyceroyl phosphate <=> 3-Phospho-D-glycerate. ATP + 3-Phospho-D-glycerate <=> ADP + 3-Phospho-D-glyceroyl phosphate (R01512, EC 2.7.2.3). Catalysed by phosphoglycerate kinase: Acfer_0931.
Step 4: 3-Phospho-D-glycerate <=> 2-Phospho-D-glycerate. 2-Phospho-D-glycerate <=> 3-Phospho-D-glycerate (R01518, EC 5.4.2.12). Catalysed by 2,3-bisphosphoglycerate-independent phosphoglycerate mutase: Acfer_0932.
Step 5: 2-Phospho-D-glycerate <=> Phosphoenolpyruvate. 2-Phospho-D-glycerate <=> Phosphoenolpyruvate + H2O (R00658, EC 4.2.1.11). Catalysed by enolase 1/2/3: Acfer_0933.
Step 6: Phosphoenolpyruvate => Pyruvate. ATP + Pyruvate <=> ADP + Phosphoenolpyruvate (R00200, EC 2.7.1.40). Catalysed by pyruvate kinase: Acfer_0557.

Pentose phosphate pathway, non-oxidative phase, fructose-6P => ribose-5P (module M00007, complete in this genome)
Step 1: D-Fructose 6-phosphate + D-Glyceraldehyde 3-phosphate <=> D-Erythrose 4-phosphate + D-Xylulose 5-phosphate (R01067, EC 2.2.1.1). Catalysed by transketolase: Acfer_0461.
Step 2: D-Erythrose 4-phosphate + D-Fructose 6-phosphate <=> Sedoheptulose 7-phosphate + D-Glyceraldehyde 3-phosphate. Sedoheptulose 7-phosphate + D-Glyceraldehyde 3-phosphate <=> D-Erythrose 4-phosphate + D-Fructose 6-phosphate (R08575, EC 2.2.1.2). Catalysed by transaldolase: Acfer_1397.
Step 3: Sedoheptulose 7-phosphate + D-Glyceraldehyde 3-phosphate <=> D-Ribose 5-phosphate + D-Xylulose 5-phosphate (R01641, EC 2.2.1.1). Catalysed by transketolase: Acfer_0461.
Step 4: D-Xylulose 5-phosphate <=> D-Ribulose 5-phosphate. D-Ribulose 5-phosphate <=> D-Xylulose 5-phosphate (R01529, EC 5.1.3.1). Catalysed by ribulose-phosphate 3-epimerase: Acfer_0318.
Step 5: D-Ribulose 5-phosphate <=> D-Ribose 5-phosphate. D-Ribose 5-phosphate <=> D-Ribulose 5-phosphate (R01056, EC 5.3.1.6). Catalysed by ribose 5-phosphate isomerase B: Acfer_0424.

Cysteine biosynthesis, serine => cysteine (module M00021, complete in this genome)
Step 1: L-Serine => O-Acetyl-L-serine. L-Serine + Acetyl-CoA <=> O-Acetyl-L-serine + CoA (R00586, EC 2.3.1.30). Catalysed by serine O-acetyltransferase: Acfer_0572, Acfer_1796.
Step 2: O-Acetyl-L-serine + Hydrogen sulfide => L-Cysteine. O-Acetyl-L-serine + Hydrogen sulfide <=> L-Cysteine + Acetate (R00897, EC 2.5.1.47). Catalysed by cysteine synthase: Acfer_1797.

Phosphate acetyltransferase-acetate kinase pathway, acetyl-CoA => acetate (module M00579, complete in this genome)
Step 1: Acetyl-CoA <=> Acetyl phosphate. Acetyl-CoA + Orthophosphate <=> CoA + Acetyl phosphate (R00230, EC 2.3.1.8). Catalysed by phosphate acetyltransferase: Acfer_1471.
Step 2: Acetyl phosphate <=> Acetate. ATP + Acetate <=> ADP + Acetyl phosphate (R00315, EC 2.7.2.1). Catalysed by acetate kinase: Acfer_1400.

Reductive pentose phosphate cycle (Calvin cycle) (module M00165, partly present)
Step 1: CO2 + D-Ribulose 1,5-bisphosphate => 3-Phospho-D-glycerate. Reaction R00024. No gene is listed for this step.
Step 2: 3-Phospho-D-glycerate <=> 3-Phospho-D-glyceroyl phosphate. Reaction R01512 (Acfer_0931), as in step 3 of module M00002.
Step 3: 3-Phospho-D-glyceroyl phosphate <=> D-Glyceraldehyde 3-phosphate. Reaction R01061 (Acfer_0930), as in step 2 of module M00002.
Step 4: D-Glyceraldehyde 3-phosphate <=> Glycerone phosphate. Reaction R01015. No gene is listed for this step.
Step 5: D-Glyceraldehyde 3-phosphate + Glycerone phosphate <=> D-Fructose 1,6-bisphosphate. D-Fructose 1,6-bisphosphate <=> Glycerone phosphate + D-Glyceraldehyde 3-phosphate (R01068, EC 4.1.2.13). Catalysed by fructose-bisphosphate aldolase, class II: Acfer_0998.
Step 6: D-Fructose 1,6-bisphosphate => D-Fructose 6-phosphate. D-Fructose 1,6-bisphosphate + H2O <=> D-Fructose 6-phosphate + Orthophosphate (R00762, EC 3.1.3.11). Catalysed by fructose-1,6-bisphosphatase II: Acfer_1621.
Step 7: D-Fructose 6-phosphate + D-Glyceraldehyde 3-phosphate <=> D-Erythrose 4-phosphate + D-Xylulose 5-phosphate. Reaction R01067 (Acfer_0461), as in step 1 of module M00007.
Step 8: D-Erythrose 4-phosphate + Glycerone phosphate => Sedoheptulose 1,7-bisphosphate. Sedoheptulose 1,7-bisphosphate <=> Glycerone phosphate + D-Erythrose 4-phosphate (R01829, EC 4.1.2.13). Catalysed by fructose-bisphosphate aldolase, class II: Acfer_0998.
Step 9: From the product of step 7: D-Erythrose 4-phosphate + D-Fructose 6-phosphate <=> Sedoheptulose 7-phosphate + D-Glyceraldehyde 3-phosphate. Reaction R08575 (Acfer_1397), as in step 2 of module M00007.
Step 10: From the product of step 8: Sedoheptulose 1,7-bisphosphate => Sedoheptulose 7-phosphate. Reaction R01845. No gene is listed for this step.
Step 11: Sedoheptulose 7-phosphate + D-Glyceraldehyde 3-phosphate <=> D-Ribose 5-phosphate + D-Xylulose 5-phosphate. Reaction R01641 (Acfer_0461), as in step 3 of module M00007.
Step 12: D-Ribose 5-phosphate <=> D-Ribulose 5-phosphate. Reaction R01056 (Acfer_0424), as in step 5 of module M00007.
Step 13: From the product of step 11: D-Xylulose 5-phosphate <=> D-Ribulose 5-phosphate. Reaction R01529 (Acfer_0318), as in step 4 of module M00007.
Step 14: D-Ribulose 5-phosphate => D-Ribulose 1,5-bisphosphate. Reaction R01523. No gene is listed for this step.

Glycolysis (Embden-Meyerhof pathway), glucose => pyruvate (module M00001, partly present)
Step 1: alpha-D-Glucose => alpha-D-Glucose 6-phosphate. Reaction R01786 or R02189 or R09085. No gene is listed for this step.
Step 2: alpha-D-Glucose 6-phosphate <=> D-Fructose 6-phosphate (R13199, EC 5.3.1.9). Catalysed by glucose-6-phosphate isomerase: Acfer_0593.
Step 3: D-Fructose 6-phosphate => D-Fructose 1,6-bisphosphate. ATP + D-Fructose 6-phosphate <=> ADP + D-Fructose 1,6-bisphosphate (R00756, EC 2.7.1.11). Catalysed by ATP-dependent phosphofructokinase / diphosphate-dependent phosphofructokinase: Acfer_0254.
Step 4: D-Fructose 1,6-bisphosphate <=> Glycerone phosphate + D-Glyceraldehyde 3-phosphate. Reaction R01068 (Acfer_0998), as in step 5 of module M00165.
Step 5: Glycerone phosphate <=> D-Glyceraldehyde 3-phosphate. Reaction R01015. No gene is listed for this step.
Step 6: D-Glyceraldehyde 3-phosphate <=> 3-Phospho-D-glyceroyl phosphate. Reaction R01061 (Acfer_0930), as in step 2 of module M00002.
Step 7: 3-Phospho-D-glyceroyl phosphate <=> 3-Phospho-D-glycerate. Reaction R01512 (Acfer_0931), as in step 3 of module M00002.
Step 8: 3-Phospho-D-glycerate <=> 2-Phospho-D-glycerate. Reaction R01518 (Acfer_0932), as in step 4 of module M00002.
Step 9: 2-Phospho-D-glycerate <=> Phosphoenolpyruvate. Reaction R00658 (Acfer_0933), as in step 5 of module M00002.
Step 10: Phosphoenolpyruvate => Pyruvate. Reaction R00200 (Acfer_0557), as in step 6 of module M00002.

Citrate cycle (TCA cycle, Krebs cycle) (module M00009, partly present)
Step 1: Acetyl-CoA + Oxaloacetate <=> Citrate. Reaction R00351. No gene is listed for this step.
Step 2: Citrate => Isocitrate. Citrate <=> cis-Aconitate + H2O (R01325, EC 4.2.1.3). Catalysed by aconitate hydratase: Acfer_0096, Acfer_0631, Acfer_1971, Acfer_1973. Then: Isocitrate <=> cis-Aconitate + H2O (R01900, EC 4.2.1.3). Catalysed by aconitate hydratase: Acfer_0096, Acfer_0631, Acfer_1971, Acfer_1973. Alternatively: Citrate <=> Isocitrate (R01324, EC 4.2.1.3). Catalysed by aconitate hydratase: Acfer_0096, Acfer_0631, Acfer_1971, Acfer_1973.
Step 3: Isocitrate => 2-Oxoglutarate. Isocitrate + NADP+ <=> Oxalosuccinate + NADPH + H+ (R01899, EC 1.1.1.42). Catalysed by isocitrate dehydrogenase: Acfer_0606. Then: Oxalosuccinate <=> 2-Oxoglutarate + CO2 (R00268, EC 1.1.1.42). Catalysed by isocitrate dehydrogenase: Acfer_0606. Alternatively: Isocitrate + NADP+ <=> 2-Oxoglutarate + CO2 + NADPH + H+ (R00267, EC 1.1.1.42). Catalysed by isocitrate dehydrogenase: Acfer_0606. Alternatively: Isocitrate + NAD+ <=> 2-Oxoglutarate + CO2 + NADH + H+ (R00709, EC 1.1.1.41). Catalysed by isocitrate dehydrogenase (NAD+): Acfer_1968.
Step 4: 2-Oxoglutarate + Enzyme N6-(lipoyl)lysine => [Dihydrolipoyllysine-residue succinyltransferase] S-succinyldihydrolipoyllysine. Reaction R00621 then R03316 or R01700. No gene is listed for this step.
Step 5: [Dihydrolipoyllysine-residue succinyltransferase] S-succinyldihydrolipoyllysine => Succinyl-CoA + Enzyme N6-(dihydrolipoyl)lysine. Reaction R02570. No gene is listed for this step.
Step 6: Enzyme N6-(dihydrolipoyl)lysine => Enzyme N6-(lipoyl)lysine. Reaction R07618. No gene is listed for this step.
* Alternative to steps 4-5: 2-Oxoglutarate <=> Succinyl-CoA. 2 Reduced ferredoxin + Succinyl-CoA + CO2 + 2 H+ <=> 2 Oxidized ferredoxin + 2-Oxoglutarate + CoA (R01197, EC 1.2.7.11, 1.2.7.3). Catalysed by 2-oxoglutarate/2-oxoacid ferredoxin oxidoreductase subunit alpha: Acfer_0075; 2-oxoglutarate/2-oxoacid ferredoxin oxidoreductase subunit beta: Acfer_0076; 2-oxoglutarate ferredoxin oxidoreductase subunit delta: Acfer_0074; 2-oxoglutarate ferredoxin oxidoreductase subunit gamma: Acfer_0077.
Step 7: Succinyl-CoA <=> Succinate. Succinyl-CoA + Acetate <=> Acetyl-CoA + Succinate (R10343, EC 2.8.3.18). Catalysed by succinyl-CoA:acetate CoA-transferase: Acfer_1838.
Step 8: Succinate <=> Fumarate. Reaction R02164. No gene is listed for this step.
Step 9: Fumarate <=> (S)-Malate. (S)-Malate <=> Fumarate + H2O (R01082, EC 4.2.1.2). Catalysed by fumarate hydratase, class II: Acfer_2053.
Step 10: (S)-Malate => Oxaloacetate. Reaction R00342 or R00361. No gene is listed for this step.

Serine biosynthesis, glycerate-3P => serine (module M00020, partly present)
Step 1: 3-Phospho-D-glycerate => 3-Phosphonooxypyruvate. 3-Phospho-D-glycerate + NAD+ <=> 3-Phosphonooxypyruvate + NADH + H+ (R01513, EC 1.1.1.95). Catalysed by D-3-phosphoglycerate dehydrogenase / 2-oxoglutarate reductase: Acfer_0068, Acfer_0073, Acfer_2029, Acfer_2034.
Step 2: 3-Phosphonooxypyruvate => O-Phospho-L-serine. O-Phospho-L-serine + 2-Oxoglutarate <=> 3-Phosphonooxypyruvate + L-Glutamate (R04173, EC 2.6.1.52). Catalysed by phosphoserine aminotransferase: Acfer_0221.
Step 3: O-Phospho-L-serine => L-Serine. Reaction R00582. No gene is listed for this step.

Further reactions
* Crotonoyl-CoA <=> (S)-3-Hydroxybutanoyl-CoA. (S)-3-Hydroxybutanoyl-CoA <=> Crotonoyl-CoA + H2O (R03026, EC 4.2.1.150). Catalysed by short-chain-enoyl-CoA hydratase: Acfer_0549, Acfer_1475.
* Acetoacetyl-CoA <=> Acetyl-CoA. 2 Acetyl-CoA <=> CoA + Acetoacetyl-CoA (R00238, EC 2.3.1.9). Catalysed by acetyl-CoA C-acetyltransferase: Acfer_0375, Acfer_1478.
* Acetyl-CoA <=> Pyruvate. 2 Reduced ferredoxin + Acetyl-CoA + CO2 + 2 H+ <=> 2 Oxidized ferredoxin + Pyruvate + CoA (R01196, EC 1.2.7.1, 1.2.7.11). Catalysed by 2-oxoglutarate/2-oxoacid ferredoxin oxidoreductase subunit alpha: Acfer_0075; 2-oxoglutarate/2-oxoacid ferredoxin oxidoreductase subunit beta: Acfer_0076; pyruvate-ferredoxin/flavodoxin oxidoreductase: Acfer_0489.
* Pyruvate => Phosphoenolpyruvate. ATP + Pyruvate + H2O <=> AMP + Phosphoenolpyruvate + Orthophosphate (R00199, EC 2.7.9.2). Catalysed by pyruvate, water dikinase: Acfer_1785.
* Acetyl-CoA <=> Pyruvate. Pyruvate + CoA + Oxidized flavodoxin <=> Acetyl-CoA + CO2 + Reduced flavodoxin (R10866, EC 1.2.8.1). Catalysed by pyruvate-ferredoxin/flavodoxin oxidoreductase: Acfer_0489.
* Glycine => L-Serine. 5,10-Methylenetetrahydrofolate + Glycine + H2O <=> Tetrahydrofolate + L-Serine (R00945, EC 2.1.2.1). Catalysed by glycine hydroxymethyltransferase: Acfer_0426.
* D-Glycerate => 2-Phospho-D-glycerate. D-Glycerate + ATP <=> 2-Phospho-D-glycerate + ADP (R08572, EC 2.7.1.165). Catalysed by glycerate 2-kinase: Acfer_1604.
* D-Glucono-1,5-lactone 6-phosphate => 6-Phospho-D-gluconate. D-Glucono-1,5-lactone 6-phosphate + H2O <=> 6-Phospho-D-gluconate (R02035, EC 3.1.1.31). Catalysed by 6-phosphogluconolactonase: Acfer_1970.
* (S)-Malate <=> Pyruvate. (S)-Malate + NAD+ <=> Pyruvate + CO2 + NADH + H+ (R00214, EC 1.1.1.38). Catalysed by malate dehydrogenase (oxaloacetate-decarboxylating): Acfer_0693.
* Formate + Tetrahydrofolate => 10-Formyltetrahydrofolate. Tetrahydrofolate + Formate + ATP <=> ADP + Orthophosphate + 10-Formyltetrahydrofolate (R00943, EC 6.3.4.3). Catalysed by formate--tetrahydrofolate ligase: Acfer_0236.
* 10-Formyltetrahydrofolate => 5,10-Methenyltetrahydrofolate. 5,10-Methenyltetrahydrofolate + H2O <=> 10-Formyltetrahydrofolate + H+ (R01655, EC 3.5.4.9). Catalysed by methylenetetrahydrofolate dehydrogenase (NADP+) / methenyltetrahydrofolate cyclohydrolase: Acfer_0120; methenyltetrahydrofolate cyclohydrolase: Acfer_0237.
* 5,10-Methenyltetrahydrofolate => 5,10-Methylenetetrahydrofolate. 5,10-Methylenetetrahydrofolate + NADP+ <=> 5,10-Methenyltetrahydrofolate + NADPH (R01220, EC 1.5.1.5). Catalysed by methylenetetrahydrofolate dehydrogenase (NADP+) / methenyltetrahydrofolate cyclohydrolase: Acfer_0120.
* 5,10-Methylenetetrahydrofolate => 5-Methyltetrahydrofolate. 5-Methyltetrahydrofolate + NAD+ <=> 5,10-Methylenetetrahydrofolate + NADH + H+ (R07168, EC 1.5.1.54). Catalysed by methylenetetrahydrofolate reductase (NADH): Acfer_1852.
* Propanoyl-CoA => Propenoyl-CoA. Electron-transferring flavoprotein + Propanoyl-CoA <=> Reduced electron-transferring flavoprotein + Propenoyl-CoA (R04432, EC 1.3.8.1). Catalysed by butyryl-CoA dehydrogenase: Acfer_1477.
* Oxaloacetate => Phosphoenolpyruvate. ATP + Oxaloacetate <=> ADP + Phosphoenolpyruvate + CO2 (R00341, EC 4.1.1.49). Catalysed by phosphoenolpyruvate carboxykinase (ATP): Acfer_1582.
* D-Ribose 5-phosphate <=> 5-Phospho-alpha-D-ribose 1-diphosphate. ATP + D-Ribose 5-phosphate <=> AMP + 5-Phospho-alpha-D-ribose 1-diphosphate (R01049, EC 2.7.6.1). Catalysed by ribose-phosphate pyrophosphokinase: Acfer_1445.
* 2-Methyl-trans-aconitate <=> (Z)-But-2-ene-1,2,3-tricarboxylate (R11264, EC 5.3.3.-). Catalysed by 2-methylaconitate isomerase: Acfer_1974.
* Butanoyl-CoA => Crotonoyl-CoA. Butanoyl-CoA + FAD <=> FADH2 + Crotonoyl-CoA (R01175, EC 1.3.8.1). Catalysed by butyryl-CoA dehydrogenase: Acfer_1477.
* (S)-3-Hydroxybutanoyl-CoA <=> Acetoacetyl-CoA. (S)-3-Hydroxybutanoyl-CoA + NADP+ <=> Acetoacetyl-CoA + NADPH + H+ (R01976, EC 1.1.1.157). Catalysed by 3-hydroxybutyryl-CoA dehydrogenase: Acfer_1476.
* alpha-D-Glucose 6-phosphate <=> beta-D-Fructose 6-phosphate (R02740, EC 5.3.1.9). Catalysed by glucose-6-phosphate isomerase: Acfer_0593.
* L-Serine => Ammonia + Pyruvate. L-Serine <=> Pyruvate + Ammonia (R00220, EC 4.3.1.17, 4.3.1.19). Catalysed by L-serine dehydratase: Acfer_0415, Acfer_0416; threonine dehydratase: Acfer_1447.

Modules complete in this genome
* Cysteine biosynthesis, serine => cysteine (M00021)
* Glycolysis, core module involving three-carbon compounds (M00002)
* PRPP biosynthesis, ribose-5P => PRPP (M00005)
* Pentose phosphate pathway, non-oxidative phase, fructose-6P => ribose-5P (M00007)
* Phosphate acetyltransferase-acetate kinase pathway, acetyl-CoA => acetate (M00579)
* Pyruvate oxidation, pyruvate => acetyl-CoA (M00307)
